Microcystis_aeruginosa_PCC_9443_net_KBase_model (jackmeersman/ComputationalBiologyResearch): Galactose metabolism
Organism: Microcystis aeruginosa PCC 9443
3 reactions and 6 genes.
The model file names no subsystems; reactions are grouped by the subsystem or pathway that their identifiers have in BiGG, VMH, KEGG or MetaCyc, so a group may be only a fragment of its pathway.

- ATP + D-Tagatose 6-phosphate ⇌ ADP + H+ + D-Tagatose 1,6-biphosphate in the cytosol_0. ATP:D-tagatose-6-phosphate 1-phosphotransferase (EC 2.7.1.11, 2.7.1.144, 2.7.1.56), encoded by kb|g.24952.CDS.3375 or kb|g.24952.CDS.1007.
- UDP-glucose ⇌ UDP-galactose in the cytosol_0. UDPglucose 4-epimerase (EC 5.1.3.2), encoded by kb|g.24952.CDS.3658 or kb|g.24952.CDS.4103 or kb|g.24952.CDS.1302.
- 2-Dehydro-3-deoxy-D-galactonate 6-phosphate ⇌ Pyruvate + Glyceraldehyde3-phosphate in the cytosol_0. 2 dehydro 3 deoxy D galactonate 6 phosphate D glyceraldehyde 3 phosphate lyase pyruvate forming (EC 4.1.2.21, 4.1.2.55), encoded by kb|g.24952.CDS.3107.